Pathway: C5-Branched dibasic acid metabolism - Corynebacterium glutamicum ATCC 13032 (Kyowa Hakko)
KEGG pathway cgl00660
Organism: Corynebacterium glutamicum ATCC 13032 (Kyowa Hakko) (Prokaryotes > Bacteria > Actinomycetota > Corynebacterium)
Projected from a reference pathway through KEGG orthologs, so not all of it need apply to this organism.
Class: Metabolism > Carbohydrate metabolism

Isoleucine biosynthesis, pyruvate => 2-oxobutanoate (module M00535, partly present)
1. Pyruvate => (R)-2-Methylmalate. Reaction R07399. No gene is listed for this step.
2. (R)-2-Methylmalate <=> 2-Methylmaleate. (R)-2-Methylmalate <=> 2-Methylmaleate + H2O (R03896, EC 4.2.1.35). Catalysed by 3-isopropylmalate/(R)-2-methylmalate dehydratase large subunit: Cgl1315; 3-isopropylmalate/(R)-2-methylmalate dehydratase small subunit: Cgl1316.
3. 2-Methylmaleate <=> D-erythro-3-Methylmalate. 2-Methylmaleate + H2O <=> D-erythro-3-Methylmalate (R03898, EC 4.2.1.35). Catalysed by 3-isopropylmalate/(R)-2-methylmalate dehydratase large subunit: Cgl1315; 3-isopropylmalate/(R)-2-methylmalate dehydratase small subunit: Cgl1316.
4. D-erythro-3-Methylmalate <=> 2-Oxobutanoate. 2-Oxobutanoate + CO2 + NADH + H+ <=> D-erythro-3-Methylmalate + NAD+ (R00994, EC 1.1.1.85). Catalysed by 3-isopropylmalate dehydrogenase: Cgl1286.

Further reactions
Pyruvate => (S)-2-Acetolactate. (S)-2-Acetolactate + CO2 <=> 2 Pyruvate (R00226, EC 2.2.1.6). Catalysed by acetolactate synthase I/II/III large subunit: Cgl1271; acetolactate synthase I/III small subunit: Cgl1272.
Itaconate <=> Itaconyl-CoA. ATP + Itaconate + CoA <=> ADP + Orthophosphate + Itaconyl-CoA (R02404, EC 6.2.1.5). Catalysed by succinyl-CoA synthetase alpha subunit: Cgl2565; succinyl-CoA synthetase beta subunit: Cgl2566.
